Cardiolipin Biosynthesis CL(14:0/20:3(5Z,8Z,11Z)/20:4(5Z,8Z,11Z,14Z)/20:4(5Z,8Z,11Z,14Z)) (SMP0083331, PW084349)

Organism: Caenorhabditis elegans
Category: Metabolic

Description:
Cardiolipin (CL) is an important component of the inner mitochondrial membrane where it constitutes about 20% of the total lipid composition. It is essential for the optimal function of numerous enzymes that are involved in mitochondrial energy metabolism (Wikipedia). Cardiolipin biosynthesis occurs mainly in the mitochondria, but there also exists an alternative synthesis route for CDP-diacylglycerol that takes place in the endoplasmic reticulum. This second route may supplement this pathway. All membrane-localized enzymes are coloured dark green in the image. First, dihydroxyacetone phosphate (or glycerone phosphate) from glycolysis is used by the cytosolic enzyme glycerol-3-phosphate dehydrogenase [NAD(+)] to synthesize sn-glycerol 3-phosphate. Second, the mitochondrial outer membrane enzyme glycerol-3-phosphate acyltransferase esterifies an acyl-group to the sn-1 position of sn-glycerol 3-phosphate to form 1-acyl-sn-glycerol 3-phosphate (lysophosphatidic acid or LPA). Third, the enzyme 1-acyl-sn-glycerol-3-phosphate acyltransferase converts LPA into phosphatidic acid (PA or 1,2-diacyl-sn-glycerol 3-phosphate) by esterifying an acyl-group to the sn-2 position of the glycerol backbone. PA is then transferred to the inner mitochondrial membrane to continue cardiolipin synthesis. Fourth, magnesium-dependent phosphatidate cytidylyltransferase catalyzes the conversion of PA into CDP-diacylglycerol. Fifth, CDP-diacylglycerol--glycerol-3-phosphate 3-phosphatidyltransferase synthesizes phosphatidylglycerophosphate (PGP). Sixth, phosphatidylglycerophosphatase and protein-tyrosine phosphatase dephosphorylates PGP to form phosphatidylglycerol (PG). Last, cardiolipin synthase catalyzes the synthesis of cardiolipin by transferring a phosphatidyl group from a second CDP-diacylglycerol to PG.

Reactions:
1. NADH + Dihydroxyacetone phosphate + Hydrogen Ion => NAD + Glycerol 3-phosphate; enzyme: Glycerol-3-phosphate dehydrogenase [NAD(+)], cytoplasmic (gpdh-2)
2. Tetradecanoyl-CoA + Glycerol 3-phosphate => Coenzyme A + LPA(14:0/0:0); enzyme: Probable glycerol-3-phosphate acyltransferase, mitochondrial (acl-6)
3. LPA(14:0/0:0) + Meadoyl-CoA => Coenzyme A + PA(14:0/20:3(5Z,8Z,11Z)); enzyme: Putative 1-acyl-sn-glycerol-3-phosphate acyltransferase acl-1 (acl-1)
4. Transport: PA(14:0/20:3(5Z,8Z,11Z)) [Mitochondrial Outer Membrane] => PA(14:0/20:3(5Z,8Z,11Z)) [Mitochondrial Inner Membrane]
5. PA(14:0/20:3(5Z,8Z,11Z)) + Cytidine triphosphate => CDP-DG(14:0/20:3(5Z,8Z,11Z)) + Pyrophosphate; enzyme: Phosphatidate cytidylyltransferase (cdgs-1); EC 2.7.7.41
6. CDP-DG(14:0/20:3(5Z,8Z,11Z)) + Glycerol 3-phosphate => Cytidine monophosphate + PGP(14:0/20:3(5Z,8Z,11Z)); enzyme: CDP-diacylglycerol--glycerol-3-phosphate 3-phosphatidyltransferase (pgs-1); EC 2.7.8.5
7. Water + PGP(14:0/20:3(5Z,8Z,11Z)) => PG(14:0/20:3(5Z,8Z,11Z)) + Phosphate; enzyme: Uncharacterized protein (F13D11.3)
8. PG(14:0/20:3(5Z,8Z,11Z)) + CDP-DG(20:4(5Z,8Z,11Z,14Z)/20:4(5Z,8Z,11Z,14Z)) => CL(14:0/20:3(5Z,8Z,11Z)/20:4(5Z,8Z,11Z,14Z)/20:4(5Z,8Z,11Z,14Z)) + Cytidine monophosphate; enzyme: Probable cardiolipin synthase (CMP-forming) (crls-1)

Linked pathways:
Glycolysis via Dihydroxyacetone phosphate

Proteins:
Probable glycerol-3-phosphate dehydrogenase 2 (gpdh-2, P34517); Probable cardiolipin synthase (CMP-forming) (crls-1, O01916); Uncharacterized protein (F13D11.3, Q19388); CDP-diacylglycerol--glycerol-3-phosphate 3-phosphatidyltransferase (pgs-1, Q9BL79); Phosphatidate cytidylyltransferase (cdgs-1, P53439); Putative 1-acyl-sn-glycerol-3-phosphate acyltransferase acl-1 (acl-1, Q93841); Probable glycerol-3-phosphate acyltransferase, mitochondrial (acl-6, Q22949)

Metabolites:
CDP-DG(14:0/20:3(5Z,8Z,11Z)); CDP-DG(20:4(5Z,8Z,11Z,14Z)/20:4(5Z,8Z,11Z,14Z)); CL(14:0/20:3(5Z,8Z,11Z)/20:4(5Z,8Z,11Z,14Z)/20:4(5Z,8Z,11Z,14Z)); Coenzyme A; Cytidine monophosphate; Cytidine triphosphate; Dihydroxyacetone phosphate; Glycerol 3-phosphate; Hydrogen Ion; LPA(14:0/0:0); Meadoyl-CoA; NAD; NADH; PA(14:0/20:3(5Z,8Z,11Z)); PG(14:0/20:3(5Z,8Z,11Z)); PGP(14:0/20:3(5Z,8Z,11Z)); Phosphate; Pyrophosphate; Tetradecanoyl-CoA; Water